One subsystem of Pseudomonas_aeruginosa_W60856_SEED_model (liaochen1988/Source_code_for_Pseudomonas_Metabolomics_Paper), a genome-scale metabolic model of Pseudomonas aeruginosa: 6 reactions and 10 genes.
The model file names no subsystems; reactions are grouped by the subsystem or pathway that their identifiers have in BiGG, VMH, KEGG or MetaCyc, so a group may be only a fragment of its pathway.

1. 1D myo Inositol 1 phosphate phosphohydrolase, EC 3.1.3.25
   H2O + Inositol 1-phosphate -> Phosphate + L-Inositol  (cytosol_0)
   Genes: fig|287.6620.peg.5284

2. 1-phosphatidyl-1D-myo-inositol-3,4-bisphosphate 4-phosphohydrolase, EC 3.1.3.66
   H2O + 1-Phosphatidyl-1D-myo-inositol 3,4-bisphosphate <-> Phosphate + H+ + 1-Phosphatidyl-1D-myo-inositol 3-phosphate  (cytosol_0)
   Genes: fig|287.6620.peg.6100

3. D-myo-Inositol-3,4-bisphosphate 4-phosphohydrolase, EC 3.1.3.66
   H2O + Inositol 3,4-bisphosphate <-> Phosphate + 2 H+ + Inositol 3-phosphate  (cytosol_0)
   Genes: fig|287.6620.peg.6100

4. myo inositol hexakisphosphate 4 phosphohydrolase, EC 3.1.3.26, 3.1.3.62
   H2O + Phytate <-> Phosphate + H+ + Inositol 1,2,3,5,6-pentakisphosphate  (cytosol_0)
   Genes: fig|287.6620.peg.6222 or fig|287.6620.peg.6485 or fig|287.6620.peg.4145 or fig|287.6620.peg.4798 or fig|287.6620.peg.2342 or fig|287.6620.peg.5870 or fig|287.6620.peg.364

5. 1D myo Inositol 4 phosphate phosphohydrolase, EC 3.1.3.25
   H2O + Inositol 4-phosphate -> Phosphate + L-Inositol  (cytosol_0)
   Genes: fig|287.6620.peg.5284

6. ATP:1D-myo-inositol-1,4,5-trisphosphate 3-phosphotransferase, EC 2.7.1.127
   ATP + Ins(1,4,5)P3 <-> ADP + Inositol 1,3,4,5-tetrakisphosphate  (cytosol_0)
   Genes: fig|287.6620.peg.2662

Genes: fig|287.6620.peg.5284, fig|287.6620.peg.6100, fig|287.6620.peg.6222, fig|287.6620.peg.6485, fig|287.6620.peg.4145, fig|287.6620.peg.4798, fig|287.6620.peg.2342, fig|287.6620.peg.5870, fig|287.6620.peg.364, fig|287.6620.peg.2662

Subsystem: Inositol phosphate metabolism